AGORA2 Streptococcus sobrinus TCI 28: Nucleotide salvage pathway
Organism: Streptococcus sobrinus TCI 28
4 reactions and 5 genes.

reaction | equation | compartment | EC | gene rule | PMID
ADPT: Adenine Phosphoribosyltransferase | Adenine + 5-Phospho-alpha-D-ribose 1-diphosphate → AMP + Diphosphate | cytosol | 2.4.2.7, 2.4.2.8 | K11_RS0104145 | -
GUAPRT: Guanine Phosphoribosyltransferase | Guanine + 5-Phospho-alpha-D-ribose 1-diphosphate → GMP + Diphosphate | cytosol | 2.4.2.22, 2.4.2.7, 2.4.2.8 | K11_RS0108870 | -
HXPRT: Hypoxanthine Phosphoribosyltransferase (Hypoxanthine) | Hypoxanthine + 5-Phospho-alpha-D-ribose 1-diphosphate → IMP + Diphosphate | cytosol | 2.4.2.8 | K11_RS0108870 | -
UPPRT: uracil phosphoribosyltransferase | 5-Phospho-alpha-D-ribose 1-diphosphate + uracil → Diphosphate + UMP | cytosol | 2.4.2.9 | K11_RS0102085 and (K11_RS0107015 or K11_RS0102085 or K11_RS0107165) | -

Genes: K11_RS0104145, K11_RS0108870, K11_RS0102085, K11_RS0107015, K11_RS0107165